AGORA2 Escherichia coli O104 H4 str Ec11 6006: Pentose and glucuronate interconversions
Organism: Escherichia coli O104 H4 str Ec11 6006
33 reactions and 48 genes.

reaction | equation | compartment | EC | gene rule | PMID
2DDPENGAL: 2-dehydro-3-deoxy-D-pentonate aldolase | 2-Dehydro-3-deoxy-L-pentonate ⇌ glycolaldehyde + Pyruvate | cytosol | - | WP_001198701.1 | -
DHDOFGA: 2-Dehydro-3-deoxy-D-fuconate glycolaldehyde | 2-Dehydro-3-deoxy-D-fuconate ⇌ (R)-lactaldehyde + Pyruvate | cytosol | - | WP_001198701.1 | -
LCARR: lacaldehyde reductase (R-propane-1,2-diol forming) | H+ + (R)-lactaldehyde + NADH ⇌ (R)-propane-1,2-diol + NAD+ | cytosol | 1.1.1.77 | BAE67_RS05255 or WP_000013588.1 | -
LCARRy: Lacaldehyde reductase (R-propane-1,2-diol forming), NADPH | H+ + (R)-lactaldehyde + NADPH ⇌ (R)-propane-1,2-diol + NADP+ | cytosol | 1.1.1.21 | WP_001058807.1 | -
A5PISO: arabinose-5-phosphate isomerase | D-ribulose 5-phosphate(2-) ⇌ D-Arabinose 5-phosphate | cytosol | 5.3.1.13 | BAE67_RS07875 or BAE67_RS05485 | -
ARABDPT: ATP:D-arabinose 5-phosphotransferase | D-Arabinose + ATP ⇌ ADP + D-Arabinose 5-phosphate + H+ | cytosol | - | BAE67_RS10850 | -
ABTLOR: L-Arabitol:NAD+ 1-oxidoreductase | L-arabinitol + NAD+ ⇌ L-arabinose + H+ + NADH | cytosol | - | WP_001058807.1 | -
ABTOXy: L-arabinitol:NADP oxidoreductase | L-arabinitol + NADP+ ⇌ L-arabinose + H+ + NADPH | cytosol | 1.1.1.21 | WP_001058807.1 | -
ARAI: L-arabinose isomerase | L-arabinose ⇌ L-Ribulose | cytosol | 5.3.1.4 | (BAE67_RS15165 or WP_000151732.1) or (BAE67_RS01450 or BAE67_RS24550 or WP_001170701.1) | -
ALTRH: altronate hydrolase | D-Altronate → 2-Dehydro-3-deoxy-D-gluconate + H2O | cytosol | 4.2.1.7 | WP_001199376.1 or BAE67_RS07320 | -
DDGLK: 2-dehydro-3-deoxygluconokinase | 2-Dehydro-3-deoxy-D-gluconate + ATP → 2-Dehydro-3-deoxy-D-gluconate 6-phosphate + ADP + H+ | cytosol | 2.7.1.178, 2.7.1.45 | BAE67_RS09625 | -
DGC3D2: 2-deoxy-D-gluconate 3-dehydrogenase | 2-Dehydro-3-deoxy-D-gluconate + NAD+ ⇌ 2,5-Diketo-3-deoxy-D-gluconate + H+ + NADH | cytosol | - | BAE67_RS05480 or WP_000603508.1 | -
DOGDH: 2-deoxy-D-gluconate 3-dehydrogenase | 2-Deoxy-D-gluconate + NAD+ ⇌ 3-Dehydro-2-deoxy-D-gluconate + H+ + NADH | cytosol | - | BAE67_RS05480 or WP_000603508.1 | -
DRIBI: D ribose aldose ketose isomerase | D-ribose ⇌ D-ribulose | cytosol | - | BAE67_RS22680 | -
GLACOR: L-Galactono-1,4-lactone:oxygen 3-oxidoreductase | L-Galactono-1,4-lactone + O2 ⇌ L-ascorbate + Hydrogen peroxide + H+ | cytosol | - | WP_000853969.1 | -
GLCNOR: D-Gluconate:NAD+ 5-oxidoreductase | D-gluconate + NAD+ ⇌ 5-Dehydro-D-gluconate + H+ + NADH | cytosol | - | WP_000998695.1 | -
GLHAH: D-Galactono-1,4-lactone hydroxyacylhydrolase | gamma-D-Galactonolactone + H2O ⇌ D-Galactonate + H+ | cytosol | - | WP_000635545.1 | -
GLRNTPT: ATP:D-galacturonate 1-phosphotransferase | ATP + D-Galacturonate ⇌ ADP + D-Galacturonate 1-phosphate | cytosol | - | WP_001295424.1 | -
GUI1: glucuronate isomerase (D-glucuronate) | D-glucuronate ⇌ D-Fructuronate | cytosol | 5.3.1.12 | BAE67_RS07325 or WP_000187447.1 | -
MANAO: Mannonate oxidoreductase | D-Mannonate + NAD+ ⇌ D-Fructuronate + H+ + NADH | cytosol | 1.1.1.57 | (WP_000527751.1 or WP_000848202.1 or BAE67_RS24010 or BAE67_RS14430) or WP_000208220.1 | -
GUI2: glucuronate isomerase (D-galacturonate) | D-Galacturonate ⇌ D-Tagaturonate | cytosol | 5.3.1.12 | BAE67_RS07325 or WP_000187447.1 | -
TAGURr: tagaturonate reductase | D-Altronate + NAD+ ⇌ H+ + NADH + D-Tagaturonate | cytosol | 1.1.1.58 | BAE67_RS23860 or WP_000854624.1 | -
KG6PDC: 3-keto-L-gulonate 6-phosphate decarboxylase | 3-keto-L-gulonate-6-phosphate + H+ → CO2 + L-Xylulose 5-phosphate | cytosol | 4.1.1.85 | BAE67_RS13665 | -
RB5PE: L-ribulose-5-phosphate 3-epimerase | L-Ribulose 5-phosphate ⇌ L-Xylulose 5-phosphate | cytosol | 5.1.3.22, 5.-.-.- | 1240767.3.1740_38.peg | -
MNNH: D-mannonate hydrolyase | D-Mannonate → 2-Dehydro-3-deoxy-D-gluconate + H2O | cytosol | 4.2.1.8 | WP_000438591.1 or BAE67_RS14425 | -
PRKIN: ATP:D-ribulose-5-phosphate 1-phosphotransferase | ATP + D-ribulose 5-phosphate(2-) ⇌ ADP + H+ + D-Ribulose 1,5-bisphosphate | cytosol | 2.7.1.19 | WP_001274680.1 or BAE67_RS14785 | -
RBP4E: L-ribulose-phosphate 4-epimerase | L-Ribulose 5-phosphate ⇌ D-xylulose 5-phosphate(2-) | cytosol | 5.1.3.4 | WP_000888666.1 or BAE67_RS15160 | -
RMK2: Rhamnulokinase | ATP + L-xylulose ⇌ ADP + H+ + L-Xylulose 1-phosphate | cytosol | 2.7.1.5 | BAE67_RS11930 or WP_000144117.1 | -
UDPG46HL: UDP-glucose 4,6-hydro-lyase (UDP-4-dehydro-6-deoxy-D-glucose-forming) | UDPglucose ⇌ H2O + UDP-4-dehydro-6-deoxy-D-glucose | cytosol | - | BAE67_RS14425 or WP_000438591.1 | -
UDPGDr: UDPglucoseNAD+ oxidoreductase | H2O + 2 NAD+ + UDPglucose ⇌ 3 H+ + 2 NADH + UDP-D-glucuronate | cytosol | 1.1.1.22 | BAE67_RS01355 or WP_000704855.1 | -
XYLI1: xylose isomerase | aldehydo-D-xylose ⇌ D-xylulose | cytosol | 5.3.1.5 | (WP_001149592.1 or BAE67_RS09860) or (WP_000789986.1 or BAE67_RS12575) | -
3DGUR: 3-Dehydro-L-gulonate:NAD+ 2-oxidoreductase | 3-dehydro-L-gulonate + NADP+ ⇌ (4R,5S)-4,5,6-trihydroxy-2,3-dioxohexanoate + H+ + NADPH | cytosol | 1.1.1.130 | BAE67_RS09915 or BAE67_RS09915 | -
DOGULNR: 2,3 dioxo-L-gulonate reductase | (4R,5S)-4,5,6-trihydroxy-2,3-dioxohexanoate + H+ + NADH → 3-dehydro-L-gulonate + NAD+ | cytosol | 1.1.1.- | BAE67_RS09915 or BAE67_RS09915 | -

Genes: WP_001198701.1, BAE67_RS09915, BAE67_RS07875, BAE67_RS05485, WP_001058807.1, WP_001199376.1, BAE67_RS07320, BAE67_RS10850, BAE67_RS15165, WP_000151732.1, BAE67_RS01450, BAE67_RS24550, WP_001170701.1, BAE67_RS09625, BAE67_RS05480, WP_000603508.1, BAE67_RS22680, WP_000853969.1, WP_000998695.1, WP_000635545.1, WP_001295424.1, BAE67_RS07325, WP_000187447.1, BAE67_RS13665, BAE67_RS05255, WP_000013588.1, WP_000527751.1, WP_000848202.1, BAE67_RS24010, BAE67_RS14430, WP_000208220.1, WP_000438591.1, BAE67_RS14425, WP_001274680.1, BAE67_RS14785, 1240767.3.1740_38.peg, WP_000888666.1, BAE67_RS15160, BAE67_RS11930, WP_000144117.1, BAE67_RS23860, WP_000854624.1, BAE67_RS01355, WP_000704855.1, WP_001149592.1, BAE67_RS09860, WP_000789986.1, BAE67_RS12575